Nitrotoluene degradation in Pseudomonas putida KT2440
Subsystem of RA6 (SystemsBioinformatics/pub-data), a genome-scale metabolic model of Pseudomonas putida KT2440. It holds 4 reactions and 11 genes.

- 2 NADPH + 2 H+ + Trinitrotoluene <=> H2O + 2 NADP+ + 4-Hydroxylamino-2,6-dinitrotoluene in the system. rxn07804 (EC 1.-.-.-), encoded by PP_2486 or PP_0920 or PP_2994 or PP_3173 or PP_2490 or PP_2432.
- 2 NADH + 2 H+ + Trinitrotoluene <=> H2O + 2 NAD+ + 4-Hydroxylamino-2,6-dinitrotoluene in the system. rxn07807 (EC 1.-.-.-), encoded by PP_2486 or PP_0920 or PP_2994 or PP_3173 or PP_2490 or PP_2432.
- 2,4-Diamino-6-nitrotoluene <=> 2,4-Diamino-6-hydroxylaminotoluene in the system. rxn07824 (EC 1.2.7.1, 1.2.7.4, 1.12.99.6), encoded by PP_3622 or PP_2477 or PP_3621 or PP_4233 or PP_4234.
- 2 NADH + 2 H+ + Trinitrotoluene <=> H2O + 2 NAD+ + 2-Hydroxylamino-4,6-dinitrotoluene in the system. rxn07832 (EC 1.-.-.-), encoded by PP_2486 or PP_0920 or PP_2994 or PP_3173 or PP_2490 or PP_2432.